Cardiolipin Biosynthesis CL(13:0/i-16:0/25:0/a-25:0) (SMP0625409)

Organism: Rattus norvegicus
Category: Metabolite Pathway / Metabolic
Propagated by homology from SMP0198117

Description
Cardiolipin (CL) is an important component of the inner mitochondrial membrane where it constitutes about 20% of the total lipid composition. It is essential for the optimal function of numerous enzymes that are involved in mitochondrial energy metabolism (Wikipedia). Cardiolipin biosynthesis occurs mainly in the mitochondria, but there also exists an alternative synthesis route for CDP-diacylglycerol that takes place in the endoplasmic reticulum. This second route may supplement this pathway. All membrane-localized enzymes are coloured dark green in the image. First, dihydroxyacetone phosphate (or glycerone phosphate) from glycolysis is used by the cytosolic enzyme glycerol-3-phosphate dehydrogenase [NAD(+)] to synthesize sn-glycerol 3-phosphate. Second, the mitochondrial outer membrane enzyme glycerol-3-phosphate acyltransferase esterifies an acyl-group to the sn-1 position of sn-glycerol 3-phosphate to form 1-acyl-sn-glycerol 3-phosphate (lysophosphatidic acid or LPA). Third, the enzyme 1-acyl-sn-glycerol-3-phosphate acyltransferase converts LPA into phosphatidic acid (PA or 1,2-diacyl-sn-glycerol 3-phosphate) by esterifying an acyl-group to the sn-2 position of the glycerol backbone. PA is then transferred to the inner mitochondrial membrane to continue cardiolipin synthesis. Fourth, magnesium-dependent phosphatidate cytidylyltransferase catalyzes the conversion of PA into CDP-diacylglycerol. Fifth, CDP-diacylglycerol--glycerol-3-phosphate 3-phosphatidyltransferase synthesizes phosphatidylglycerophosphate (PGP). Sixth, phosphatidylglycerophosphatase and protein-tyrosine phosphatase dephosphorylates PGP to form phosphatidylglycerol (PG). Last, cardiolipin synthase catalyzes the synthesis of cardiolipin by transferring a phosphatidyl group from a second CDP-diacylglycerol to PG. It requires a divalent metal cation cofactor.

References
PMID 15057822, PMID 22673903, PMID 15489334, PMID 15632090